# Cardiolipin Biosynthesis CL(16:0/16:1(9Z)/18:1(9Z)/18:1(11Z)) (SMP0077279, PW078295)

Organism: Bos taurus
Category: Metabolic

## Reactions and transport
1. NADH + Dihydroxyacetone phosphate + Hydrogen Ion => NAD + Glycerol 3-phosphate; catalyst: Glycerol-3-phosphate dehydrogenase [NAD(+)], cytoplasmic (GPD1)
2. Palmityl-CoA + Glycerol 3-phosphate => Coenzyme A + LPA(16:0/0:0); catalyst: Dihydroxyacetone phosphate acyltransferase (GNPAT)
3. LPA(16:0/0:0) + Palmitoleyl-CoA => Coenzyme A + PA(16:0/16:1(9Z)); catalyst: 1-acyl-sn-glycerol-3-phosphate acyltransferase delta (AGPAT4)
4. Transport: PA(16:0/16:1(9Z)) [Mitochondrial Outer Membrane] => PA(16:0/16:1(9Z)) [Mitochondrial Inner Membrane]
5. Cytidine triphosphate + PA(16:0/16:1(9Z)) => CDP-DG(16:0/16:1(9Z)) + Pyrophosphate; catalyst: Phosphatidate cytidylyltransferase 2 (CDS2); EC 2.7.7.41
6. CDP-DG(16:0/16:1(9Z)) + Glycerol 3-phosphate => PGP(16:0/16:1(9Z)) + Cytidine monophosphate; catalyst: CDP-diacylglycerol--glycerol-3-phosphate 3-phosphatidyltransferase, mitochondrial (PGS1); EC 2.7.8.5
7. PGP(16:0/16:1(9Z)) + Water => PG(16:0/16:1(9Z)) + Phosphate; catalyst: Protein tyrosine phosphatase, mitochondrial 1 (PTPMT1)
8. PG(16:0/16:1(9Z)) + CDP-DG(18:1(9Z)/18:1(11Z)) => Cytidine monophosphate + CL(16:0/16:1(9Z)/18:1(9Z)/18:1(11Z)); catalyst: CRLS1 protein (CRLS1)

## Linked pathways
Glycolysis via Dihydroxyacetone phosphate

## Proteins
Glycerol-3-phosphate dehydrogenase [NAD(+)], cytoplasmic (GPD1, Q5EA88); Phosphatidate cytidylyltransferase 2 (CDS2, A0JNC1); Dihydroxyacetone phosphate acyltransferase (GNPAT, A4IF87); CDP-diacylglycerol--glycerol-3-phosphate 3-phosphatidyltransferase, mitochondrial (PGS1, Q2KJ28); CRLS1 protein (CRLS1, A5PJS7); Protein tyrosine phosphatase, mitochondrial 1 (PTPMT1, Q2NKZ7); 1-acyl-sn-glycerol-3-phosphate acyltransferase delta (AGPAT4, Q5E9R2)

## Metabolites
CDP-DG(16:0/16:1(9Z)); CDP-DG(18:1(9Z)/18:1(11Z)); CL(16:0/16:1(9Z)/18:1(9Z)/18:1(11Z)); Coenzyme A; Cytidine monophosphate; Cytidine triphosphate; Dihydroxyacetone phosphate; Glycerol 3-phosphate; Hydrogen Ion; LPA(16:0/0:0); NAD; NADH; PA(16:0/16:1(9Z)); PG(16:0/16:1(9Z)); PGP(16:0/16:1(9Z)); Palmitoleyl-CoA; Palmityl-CoA; Phosphate; Pyrophosphate; Water

## Summary
Cardiolipin (CL) is an important component of the inner mitochondrial membrane where it constitutes about 20% of the total lipid composition. It is essential for the optimal function of numerous enzymes that are involved in mitochondrial energy metabolism. (Wikipedia) Cardiolipin biosynthesis occurs mainly in the mitochondria, but there also exists an alternative synthesis route for CDP-diacylglycerol that takes place in the endoplasmic reticulum. This second route may supplement this pathway. All membrane-localized enzymes are coloured dark green in the image. First, dihydroxyacetone phosphate (or glycerone phosphate) from glycolysis is used by the cytosolic enzyme glycerol-3-phosphate dehydrogenase [NAD(+)] to synthesize sn-glycerol 3-phosphate. Second, the mitochondrial outer membrane enzyme glycerol-3-phosphate acyltransferase esterifies an acyl-group to the sn-1 position of sn-glycerol 3-phosphate to form 1-acyl-sn-glycerol 3-phosphate (lysophosphatidic acid or LPA). Third, the enzyme 1-acyl-sn-glycerol-3-phosphate acyltransferase converts LPA into phosphatidic acid (PA or 1,2-diacyl-sn-glycerol 3-phosphate) by esterifying an acyl-group to the sn-2 position of the glycerol backbone. PA is then transferred to the inner mitochondrial membrane to continue cardiolipin synthesis. Fourth, magnesium-dependent phosphatidate cytidylyltransferase catalyzes the conversion of PA into CDP-diacylglycerol. Fifth, CDP-diacylglycerol--glycerol-3-phosphate 3-phosphatidyltransferase synthesizes phosphatidylglycerophosphate (PGP). Sixth, phosphatidylglycerophosphatase and protein-tyrosine phosphatase dephosphorylates PGP to form phosphatidylglycerol (PG). Last, cardiolipin synthase catalyzes the synthesis of cardiolipin by transferring a phosphatidyl group from a second CDP-diacylglycerol to PG. It requires a divalent metal cation cofactor.